# Exopolysaccharide biosynthesis - Halomonas sp. BDJS001
KEGG pathway habd00543
Organism: Halomonas sp. BDJS001 (Prokaryotes > Bacteria > other Gammaproteobacteria > Halomonas)
Derived from the reference map by orthology, which does not show that the pathway is active here.
Class: Metabolism > Glycan biosynthesis and metabolism

Genes:
OM794_06620: hypothetical protein [K19294]
pgaC (OM794_09405): (GenBank) poly-beta-1,6-N-acetyl-D-glucosamine synthase [K11936; EC 2.4.1.-]
cysE (OM794_03325): (GenBank) serine O-acetyltransferase [K00640; EC 2.3.1.30]
